AGORA2 Actinobacillus pleuropneumoniae serovar 7 str AP76: Alanine and aspartate metabolism
Organism: Actinobacillus pleuropneumoniae serovar 7 str AP76
8 reactions and 10 genes.

reaction | equation | compartment | EC | gene rule | PMID
ALAR: Alanine Racemase | L-alanine <=> D-alanine | cytosol | 5.1.1.1 | 537457.7.258.peg | -
ALAALA: D-alanine--D-alanine ligase (EC 6.3.2.4) | 2 D-alanine + ATP => ADP + D-Alanyl-D-alanine + proton + hydrogenphosphate | cytosol | 6.3.2.4 | - | -
ARGSL: Argininosuccinate Lyase | N(omega)-(L-Arginino)succinate <=> L-arginine + Fumarate | cytosol | 4.3.2.1 | 537457.7.1266_26.peg or 537457.7.902_25.peg | -
ARGSS: Argininosuccinate Synthase | L-aspartate + ATP + L-citrulline => AMP + N(omega)-(L-Arginino)succinate + proton + Diphosphate | cytosol | 6.3.4.5 | 537457.7.457_23.peg | -
ASNS2: asparagine synthetase | L-aspartate + ATP + Ammonium => AMP + L-asparagine + proton + Diphosphate | cytosol | 6.3.1.1 | 537457.7.1973.peg | -
r0127: L-Asparagine Amidohydrolase / Cyanoamino Acid Metabolism / Nitrogen Metabolism Ec:3.5.1.1 Ec:3.5.1.38 | L-asparagine + Water => L-aspartate + Ammonium | cytosol | 3.5.1.38 | 537457.7.139_15.peg or 537457.7.720_15.peg | -
ASPT: L-aspartase | L-aspartate => Fumarate + Ammonium | cytosol | 4.3.1.1 | WP_005615442.1 or APP7_RS05835 | -
ASPTA: Aspartate Transaminase | 2-Oxoglutarate + L-aspartate <=> L-glutamate + Oxaloacetate | cytosol | 2.6.1.1 | 537457.7.722.peg | -